Cardiolipin Biosynthesis CL(20:4(5Z,8Z,11Z,14Z)/18:0/22:6(4Z,7Z,10Z,13Z,16Z,19Z)/18:0) (SMP0095104, PW096125)

Organism: Rattus norvegicus
Category: Metabolic

Reactions and transport
1. NADH + Dihydroxyacetone phosphate + Hydrogen Ion => NAD + Glycerol 3-phosphate; enzyme: Glycerol-3-phosphate dehydrogenase [NAD(+)], cytoplasmic (Gpd1l)
2. Arachidonyl-CoA + Glycerol 3-phosphate => Coenzyme A + LPA(20:4(5Z,8Z,11Z,14Z)/0:0); enzyme: Glycerol-3-phosphate acyltransferase 2, mitochondrial (Gpat2)
3. Stearoyl-CoA + LPA(20:4(5Z,8Z,11Z,14Z)/0:0) => Coenzyme A + PA(20:4(5Z,8Z,11Z,14Z)/18:0); enzyme: 1-acylglycerol-3-phosphate O-acyltransferase 1
4. Transport: PA(20:4(5Z,8Z,11Z,14Z)/18:0) [Mitochondrial Outer Membrane] => PA(20:4(5Z,8Z,11Z,14Z)/18:0) [Mitochondrial Inner Membrane]
5. Cytidine triphosphate + PA(20:4(5Z,8Z,11Z,14Z)/18:0) => CDP-DG(20:4(5Z,8Z,11Z,14Z)/18:0) + Pyrophosphate; enzyme: Phosphatidate cytidylyltransferase (Cds2); EC 2.7.7.41
6. CDP-DG(20:4(5Z,8Z,11Z,14Z)/18:0) + Glycerol 3-phosphate => Cytidine monophosphate + PGP(20:4(5Z,8Z,11Z,14Z)/18:0); enzyme: CDP-diacylglycerol--glycerol-3-phosphate 3-phosphatidyltransferase (Pgs1); EC 2.7.8.5
7. Water + PGP(20:4(5Z,8Z,11Z,14Z)/18:0) => PG(20:4(5Z,8Z,11Z,14Z)/18:0) + Phosphate; enzyme: Phosphatidylglycerophosphatase and protein-tyrosine phosphatase 1 (Ptpmt1)
8. PG(20:4(5Z,8Z,11Z,14Z)/18:0) + CDP-DG(22:6(4Z,7Z,10Z,13Z,16Z,19Z)/18:0) => CL(20:4(5Z,8Z,11Z,14Z)/18:0/22:6(4Z,7Z,10Z,13Z,16Z,19Z)/18:0) + Cytidine monophosphate; enzyme: Cardiolipin synthase (CMP-forming) (Crls1)

Linked pathways
Glycolysis via Dihydroxyacetone phosphate

Proteins
Phosphatidate cytidylyltransferase (Cds2, G3V8W2); Phosphatidylglycerophosphatase and protein-tyrosine phosphatase 1 (Ptpmt1, G3V7B6); CDP-diacylglycerol--glycerol-3-phosphate 3-phosphatidyltransferase (Pgs1, D4A5W8); Cardiolipin synthase (CMP-forming) (Crls1, Q5U2V5); Glycerol-3-phosphate dehydrogenase [NAD(+)] (Gpd1l, D3ZAP9); Glycerol-3-phosphate acyltransferase 2, mitochondrial (Gpat2, D3ZI76); 1-acylglycerol-3-phosphate O-acyltransferase 1

Metabolites
Arachidonyl-CoA; CDP-DG(20:4(5Z,8Z,11Z,14Z)/18:0); CDP-DG(22:6(4Z,7Z,10Z,13Z,16Z,19Z)/18:0); CL(20:4(5Z,8Z,11Z,14Z)/18:0/22:6(4Z,7Z,10Z,13Z,16Z,19Z)/18:0); Coenzyme A; Cytidine monophosphate; Cytidine triphosphate; Dihydroxyacetone phosphate; Glycerol 3-phosphate; Hydrogen Ion; LPA(20:4(5Z,8Z,11Z,14Z)/0:0); NAD; NADH; PA(20:4(5Z,8Z,11Z,14Z)/18:0); PG(20:4(5Z,8Z,11Z,14Z)/18:0); PGP(20:4(5Z,8Z,11Z,14Z)/18:0); Phosphate; Pyrophosphate; Stearoyl-CoA; Water

Description
Cardiolipin (CL) is an important component of the inner mitochondrial membrane where it constitutes about 20% of the total lipid composition. It is essential for the optimal function of numerous enzymes that are involved in mitochondrial energy metabolism (Wikipedia). Cardiolipin biosynthesis occurs mainly in the mitochondria, but there also exists an alternative synthesis route for CDP-diacylglycerol that takes place in the endoplasmic reticulum. This second route may supplement this pathway. All membrane-localized enzymes are coloured dark green in the image. First, dihydroxyacetone phosphate (or glycerone phosphate) from glycolysis is used by the cytosolic enzyme glycerol-3-phosphate dehydrogenase [NAD(+)] to synthesize sn-glycerol 3-phosphate. Second, the mitochondrial outer membrane enzyme glycerol-3-phosphate acyltransferase esterifies an acyl-group to the sn-1 position of sn-glycerol 3-phosphate to form 1-acyl-sn-glycerol 3-phosphate (lysophosphatidic acid or LPA). Third, the enzyme 1-acyl-sn-glycerol-3-phosphate acyltransferase converts LPA into phosphatidic acid (PA or 1,2-diacyl-sn-glycerol 3-phosphate) by esterifying an acyl-group to the sn-2 position of the glycerol backbone. PA is then transferred to the inner mitochondrial membrane to continue cardiolipin synthesis. Fourth, magnesium-dependent phosphatidate cytidylyltransferase catalyzes the conversion of PA into CDP-diacylglycerol. Fifth, CDP-diacylglycerol--glycerol-3-phosphate 3-phosphatidyltransferase synthesizes phosphatidylglycerophosphate (PGP). Sixth, phosphatidylglycerophosphatase and protein-tyrosine phosphatase dephosphorylates PGP to form phosphatidylglycerol (PG). Last, cardiolipin synthase catalyzes the synthesis of cardiolipin by transferring a phosphatidyl group from a second CDP-diacylglycerol to PG. It requires a divalent metal cation cofactor.